A KEGG organism pathway
Organism: Neisseria meningitidis alpha710 (serogroup B) (Prokaryotes > Bacteria > Betaproteobacteria > Neisseria)
The steps and any description are KEGG's general ones. This genome's genes are matched to them by orthology.

Genes
  NMBB_0768: putative ribonuclease III [K03685; EC 3.1.26.3]
  NMBB_2125: putative oligoribonuclease [K13288; EC 3.1.-.-]

Name of this pathway: Ribosome biogenesis in eukaryotes - Neisseria meningitidis alpha710 (serogroup B)
KEGG pathway nmp03008
Class: Genetic Information Processing > Translation

Ribosomes are the cellular factories responsible for making proteins. In eukaryotes, ribosome biogenesis involves the production and correct assembly of four rRNAs and about 80 ribosomal proteins. It requires hundreds of factors not present in the mature particle. In the absence of these proteins, ribosome biogenesis is stalled and cell growth is terminated even under optimal growth conditions. The primary pre-rRNA transcript is assembled into the 90S pre-ribosome, which contains both 40S and 60S assembly factors. Within this complex, the pre-rRNA is cleaved. pre-60S ribosomes are subjected to several sequential processing steps in the nucleoplasm involving numerous assembly intermediates before it is exported to the cytoplasm and matured into the 60S ribosomal subunit. The pre-40S ribosome is matured to the small ribosomal subunit in the cytoplasm by cleavage.
